One subsystem of AGORA2 Enterococcus gilvus CR1, a genome-scale metabolic model of Enterococcus gilvus CR1, version 2.01: 3 reactions and 6 genes.

- NAD+ + Prephenate => 3-(4-hydroxyphenyl)pyruvate + CO2 + NADH in the cytosol. prephenate dehydrogenase (EC 1.3.1.12), encoded by EGCR1_RS05520. MetaNetX MNXR4402.
- 2-Oxoglutarate + L-tyrosine <=> 3-(4-hydroxyphenyl)pyruvate + L-glutamate in the cytosol. Tyrosine Transaminase (EC 2.6.1.1, 2.6.1.5, 2.6.1.57, 2.6.1.9), encoded by (EGCR1_RS16290 or EGCR1_RS14315 or EGCR1_RS03235 or EGCR1_RS09525) or (unknown gene and hisC). KEGG R00734; MetaNetX MNXR105000.
- NADP+ + Prephenate => 3-(4-hydroxyphenyl)pyruvate + CO2 + NADPH in the cytosol. PrephenateNADP+ oxidoreductase(decarboxylating) (EC 1.3.1.13), encoded by EGCR1_RS05520. MetaNetX MNXR4403.

Subsystem: Tyrosine metabolism